Nucleotide Salvage Pathway in Pseudomonas putida KT2440
Subsystem of iJN1463_irrev (pnnl/ChatGEM), a genome-scale metabolic model of Pseudomonas putida KT2440. It holds 94 reactions and 52 genes.
The model file names no subsystems; reactions are grouped by the subsystem or pathway that their identifiers have in BiGG, VMH, KEGG or MetaCyc, so a group may be only a fragment of its pathway.

1. AMP nucleosidase, EC 3.2.2.4
   AMP + H2O -> Adenine + Alpha-D-Ribose 5-phosphate  (cytosol)
   Genes: amn [PP_4779]

2. Adenine deaminase, EC 3.5.4.2
   Adenine + H2O + H+ -> Hypoxanthine + Ammonium  (cytosol)
   Genes: PP_0591

3. Hypoxanthine dehydrogenase, EC 1.17.1.4
   H2O + Hypoxanthine + Nicotinamide adenine dinucleotide -> H+ + Nicotinamide adenine dinucleotide - reduced + Xanthine  (cytosol)
   Genes: xdhA [PP_4278] and xdhB [PP_4279]

4. Xanthine dehydrogenase, EC 1.17.1.4
   H2O + Nicotinamide adenine dinucleotide + Xanthine -> H+ + Nicotinamide adenine dinucleotide - reduced + Urate  (cytosol)
   Genes: xdhA [PP_4278] and xdhB [PP_4279]

5. Xanthine phosphoribosyltransferase, EC 2.4.2.8, 2.4.2.22
   5-Phospho-alpha-D-ribose 1-diphosphate + Xanthine -> Diphosphate + Xanthosine 5'-phosphate  (cytosol)
   Genes: PP_0747 or PP_5256

6. 5'-nucleotidase (XMP), EC 3.1.3.5
   H2O + Xanthosine 5'-phosphate -> Phosphate + Xanthosine  (cytosol)
   Genes: surE [PP_1620]

7. Xanthosine hydrolase, EC 3.2.2.1
   H2O + Xanthosine -> D-Ribose + Xanthine  (cytosol)
   Genes: Nuh [PP_2460]

8. Hypoxanthine phosphoribosyltransferase (Hypoxanthine), EC 2.4.2.8
   Hypoxanthine + 5-Phospho-alpha-D-ribose 1-diphosphate -> IMP + Diphosphate  (cytosol)
   Genes: PP_0747

9. 5'-nucleotidase (IMP), EC 3.1.3.5, 3.1.3.99
   H2O + IMP -> Inosine + Phosphate  (cytosol)
   Genes: surE [PP_1620]

10. Inosine hydrolase, EC 3.2.2.8, 3.2.2.2, 3.2.2.1
   H2O + Inosine -> Hypoxanthine + D-Ribose  (cytosol)
   Genes: Nuh [PP_2460]

11. Adenine phosphoribosyltransferase, EC 2.4.2.8, 2.4.2.7
   Adenine + 5-Phospho-alpha-D-ribose 1-diphosphate -> AMP + Diphosphate  (cytosol)
   Genes: apt [PP_4266]

12. Ap4A synthetase, EC 2.7.7
   2 ATP + H+ -> P1,P4-Bis(5'-adenosyl) tetraphosphate + Diphosphate  (cytosol)
   Genes: lysS [PP_1496] or paaK [PP_3279]

13. Ap4A hydrolase, EC 3.6.1.41
   P1,P4-Bis(5'-adenosyl) tetraphosphate + H2O -> 2 ADP + 2 H+  (cytosol)
   Genes: apaH [PP_0399]

14. Cytosine deaminase, EC 3.5.4.1
   Cytosine + H2O + H+ -> Ammonium + Uracil  (cytosol)
   Genes: codA [PP_3189]

15. Uracil phosphoribosyltransferase, EC 2.4.2.9
   5-Phospho-alpha-D-ribose 1-diphosphate + Uracil -> Diphosphate + UMP  (cytosol)
   Genes: upp [PP_0746] or pyrR [PP_4997]

16. 5'-nucleotidase (UMP), EC 3.1.3.5
   H2O + UMP -> Phosphate + Uridine  (cytosol)
   Genes: surE [PP_1620]

17. Pyrimidine-nucleoside phosphorylase (uracil) (rev), EC 2.4.2.2, 2.4.2.3
   Alpha-D-Ribose 1-phosphate + Uracil -> Phosphate + Uridine  (cytosol)

18. GTP amine hydrolysis (spontaneous)
   GTP + H2O + H+ -> Ammonium + XTP  (cytosol)
   Genes: PP_s0001

19. Nucleoside triphosphate pyrophosphorylase (xtp), EC 3.6.1.66, 3.6.1.-
   H2O + XTP -> H+ + Diphosphate + Xanthosine 5'-phosphate  (cytosol)
   Genes: rdgB [PP_5100]

20. Guanylate cyclase, EC 4.6.1.2, 4.6.1.1
   GTP -> 3',5'-Cyclic GMP + Diphosphate  (cytosol)
   Genes: PP_4405 or PP_0165 or PP_3581 or PP_1494 or PP_0129 or TpbB [PP_4670]

21. 3',5'-cyclic-nucleotide phosphodiesterase, EC 3.1.4.35, 3.1.4.17
   3',5'-Cyclic GMP + H2O -> GMP + H+  (cytosol)
   Genes: yegE [PP_1761] or PP_1144 or PP_3435 or PP_0914

22. 5'-nucleotidase (GMP), EC 3.1.3.5
   GMP + H2O -> Guanosine + Phosphate  (cytosol)
   Genes: surE [PP_1620]

23. Guanine deaminase, EC 3.5.4.3
   Guanine + H2O + H+ -> Ammonium + Xanthine  (cytosol)
   Genes: guaD [PP_4281]

24. Guanine phosphoribosyltransferase, EC 2.4.2.8, 2.4.2.7, 2.4.2.22
   Guanine + 5-Phospho-alpha-D-ribose 1-diphosphate -> GMP + Diphosphate  (cytosol)
   Genes: PP_0747

25. 5'-nucleotidase (XMP), EC 3.1.3.5
   H2O + Xanthosine 5'-phosphate -> Phosphate + Xanthosine  (periplasm)
   Genes: ushA [PP_1414]

26. 5'-nucleotidase (IMP), EC 3.1.3.5, 3.1.3.99
   H2O + IMP -> Inosine + Phosphate  (periplasm)
   Genes: ushA [PP_1414] and ushA [PP_1414]

27. 5'-nucleotidase (dIMP) (periplasm)
   DIMP C10H12N4O7P + H2O -> Deoxyinosine + Phosphate  (periplasm)
   Genes: ushA [PP_1414]

28. 5'-nucleotidase (dUMP), EC 3.1.3.5, 3.1.3.89
   DUMP + H2O -> Deoxyuridine + Phosphate  (periplasm)
   Genes: ushA [PP_1414]

29. 5'-nucleotidase (UMP), EC 3.1.3.5
   H2O + UMP -> Phosphate + Uridine  (periplasm)
   Genes: ushA [PP_1414]

30. 5'-nucleotidase (dCMP), EC 3.1.3.5, 3.1.3.89
   DCMP + H2O -> Deoxycytidine + Phosphate  (periplasm)
   Genes: ushA [PP_1414]

31. 5'-nucleotidase (CMP), EC 3.1.3.5, 3.1.3.91
   CMP + H2O -> Cytidine + Phosphate  (cytosol)
   Genes: surE [PP_1620]

32. 5'-nucleotidase (CMP), EC 3.1.3.5, 3.1.3.91
   CMP + H2O -> Cytidine + Phosphate  (periplasm)
   Genes: ushA [PP_1414]

33. 5'-nucleotidase (dTMP), EC 3.1.3.35, 3.1.3.89, 3.1.3.5
   DTMP + H2O -> Phosphate + Thymidine  (periplasm)
   Genes: ushA [PP_1414]

34. 5'-nucleotidase (dAMP), EC 3.1.3.5, 3.1.3.89
   DAMP + H2O -> Deoxyadenosine + Phosphate  (periplasm)
   Genes: ushA [PP_1414]

35. 5'-nucleotidase (AMP), EC 3.1.3.5
   AMP + H2O -> Adenosine + Phosphate  (cytosol)
   Genes: surE [PP_1620]

36. Adenosine deaminase, EC 3.5.4.4
   Adenosine + H2O + H+ -> Inosine + Ammonium  (cytosol)
   Genes: PP_0591

37. Adenosine kinase, EC 2.7.1.74, 2.7.1.20
   Adenosine + ATP -> ADP + AMP + H+  (cytosol)
   Genes: adk [PP_1506]

38. 5'-nucleotidase (AMP), EC 3.1.3.5
   AMP + H2O -> Adenosine + Phosphate  (periplasm)
   Genes: ushA [PP_1414]

39. 5'-nucleotidase (dGMP), EC 3.1.3.5, 3.1.3.89
   DGMP + H2O -> Deoxyguanosine + Phosphate  (periplasm)
   Genes: ushA [PP_1414]

40. 5'-nucleotidase (GMP), EC 3.1.3.5
   GMP + H2O -> Guanosine + Phosphate  (periplasm)
   Genes: ushA [PP_1414]

41. Nucleoside-triphosphatase (GTP), EC 3.6.1.5, 3.6.5.5, 3.6.1.15, 3.6.5.3, 3.6.5.1, 3.6.5.2, 3.6.5.6, 3.6.5.4
   GTP + H2O -> GDP + H+ + Phosphate  (cytosol)
   Genes: rsgA [PP_4903] or zinU [PP_4639] or hflX [PP_4893]

42. Nucleoside-triphosphatase (CTP), EC 3.6.1.5, 3.6.1.15
   CTP + H2O -> CDP + H+ + Phosphate  (cytosol)
   Genes: rsgA [PP_4903]

43. Ribonucleoside-diphosphate reductase (CDP), EC 1.17.4.1
   CDP + Reduced thioredoxin -> DCDP + H2O + Oxidized thioredoxin  (cytosol)
   Genes: (nrdB [PP_1177] and nrdA [PP_1179] and trxA [PP_5215]) or (nrdB [PP_1177] and nrdA [PP_1179] and trx [PP_0510]) or (nrdB [PP_1177] and nrdA [PP_1179] and trxC [PP_5069])

44. Cytidylate kinase (dCMP) (rev), EC 2.7.4.13, 2.7.4.14, 2.7.4.25
   ADP + DCDP -> ATP + DCMP  (cytosol)
   Genes: cmk [PP_1771]

45. 5'-nucleotidase (dCMP), EC 3.1.3.5, 3.1.3.89
   DCMP + H2O -> Deoxycytidine + Phosphate  (cytosol)
   Genes: surE [PP_1620]

46. Cytidylate kinase (CMP) (rev), EC 2.7.4.14, 2.7.4.25
   ADP + CDP -> ATP + CMP  (cytosol)
   Genes: cmk [PP_1771]

47. Nucleoside triphosphate pyrophosphorylase (dgtp), EC 3.6.1.-, 3.6.1.19, 3.6.1.9
   DGTP + H2O -> DGMP + H+ + Diphosphate  (cytosol)
   Genes: mazG [PP_1657]

48. 5'-nucleotidase (dGMP), EC 3.1.3.5, 3.1.3.89
   DGMP + H2O -> Deoxyguanosine + Phosphate  (cytosol)
   Genes: surE [PP_1620]

49. Nucleoside triphosphate pyrophosphorylase (gtp), EC 3.6.1.8, 3.6.1.-, 3.6.1.9
   GTP + H2O -> GMP + H+ + Diphosphate  (cytosol)
   Genes: mazG [PP_1657]

50. Nucleoside triphosphate pyrophosphorylase (dctp), EC 3.6.1.9, 3.6.1.12, 3.6.1.65
   DCTP + H2O -> DCMP + H+ + Diphosphate  (cytosol)
   Genes: mazG [PP_1657]

51. Nucleoside triphosphate pyrophosphorylase (ctp), EC 3.6.1.8, 3.6.1.9, 3.6.1.65
   CTP + H2O -> CMP + H+ + Diphosphate  (cytosol)
   Genes: mazG [PP_1657]

52. Nucleoside triphosphate pyrophosphorylase (datp), EC 3.6.1.19, 3.6.1.9
   DATP + H2O -> DAMP + H+ + Diphosphate  (cytosol)
   Genes: mazG [PP_1657]

53. 5'-nucleotidase (dAMP), EC 3.1.3.5, 3.1.3.89
   DAMP + H2O -> Deoxyadenosine + Phosphate  (cytosol)
   Genes: surE [PP_1620]

54. Deoxyadenosine deaminase, EC 3.5.4.4
   Deoxyadenosine + H2O + H+ -> Deoxyinosine + Ammonium  (cytosol)
   Genes: PP_0591

55. Nucleoside triphosphate pyrophosphorylase (atp), EC 3.6.1.8, 3.6.1.9
   ATP + H2O -> AMP + H+ + Diphosphate  (cytosol)
   Genes: mazG [PP_1657]

56. Nucleoside triphosphate pyrophosphorylase (dttp), EC 3.6.1.19, 3.6.1.9
   DTTP + H2O -> DTMP + H+ + Diphosphate  (cytosol)
   Genes: mazG [PP_1657] or maf [PP_0936]

57. 5'-nucleotidase (dTMP), EC 3.1.3.35, 3.1.3.89, 3.1.3.5
   DTMP + H2O -> Phosphate + Thymidine  (cytosol)
   Genes: surE [PP_1620]

58. Nucleoside triphosphate pyrophosphorylase (utp), EC 3.6.1.8, 3.6.1.9
   H2O + UTP -> H+ + Diphosphate + UMP  (cytosol)
   Genes: mazG [PP_1657] or maf [PP_0936]

59. Nucleoside triphosphate tripolyhydrolase, EC 3.1.5.1
   DGTP + H2O -> Deoxyguanosine + Inorganic triphosphate  (cytosol)
   Genes: dgt [PP_2102]

60. Nucleoside triphosphate tripolyhydrolase
   GTP + H2O -> Guanosine + Inorganic triphosphate  (cytosol)
   Genes: dgt [PP_2102]

61. Ribonucleoside-diphosphate reductase (ADP), EC 1.17.4.1
   ADP + Reduced thioredoxin -> DADP + H2O + Oxidized thioredoxin  (cytosol)
   Genes: (nrdB [PP_1177] and nrdA [PP_1179] and trxA [PP_5215]) or (nrdB [PP_1177] and nrdA [PP_1179] and trx [PP_0510]) or (nrdB [PP_1177] and nrdA [PP_1179] and trxC [PP_5069])

62. Deoxyadenylate kinase (rev), EC 2.7.4.11, 2.7.4.13, 2.7.4.3
   ADP + DADP -> ATP + DAMP  (cytosol)
   Genes: adk [PP_1506]

63. Ribonucleoside-diphosphate reductase (GDP), EC 1.17.4.1
   GDP + Reduced thioredoxin -> DGDP + H2O + Oxidized thioredoxin  (cytosol)
   Genes: (nrdB [PP_1177] and nrdA [PP_1179] and trxA [PP_5215]) or (nrdB [PP_1177] and nrdA [PP_1179] and trx [PP_0510]) or (nrdB [PP_1177] and nrdA [PP_1179] and trxC [PP_5069])

64. Deoxyguanylate kinase (dGMP:ATP) (rev), EC 2.7.4.12, 2.7.4.13, 2.7.4.8
   ADP + DGDP -> ATP + DGMP  (cytosol)
   Genes: gmk [PP_5296]

65. Ribonucleoside-diphosphate reductase (UDP), EC 1.17.4.1
   Reduced thioredoxin + UDP -> DUDP + H2O + Oxidized thioredoxin  (cytosol)
   Genes: (nrdB [PP_1177] and nrdA [PP_1179] and trxA [PP_5215]) or (nrdB [PP_1177] and nrdA [PP_1179] and trx [PP_0510]) or (nrdB [PP_1177] and nrdA [PP_1179] and trxC [PP_5069])

66. Uridylate kinase (dUMP) (rev), EC 2.7.4.13, 2.7.4.4, 2.7.4.9
   ADP + DUDP -> ATP + DUMP  (cytosol)
   Genes: pyrH [PP_1593]

67. 5'-nucleotidase (dUMP), EC 3.1.3.5, 3.1.3.89
   DUMP + H2O -> Deoxyuridine + Phosphate  (cytosol)
   Genes: surE [PP_1620]

68. Thymidylate synthase, EC 2.1.1.45
   DUMP + 5,10-Methylenetetrahydrofolate -> 7,8-Dihydrofolate + DTMP  (cytosol)
   Genes: thyA [PP_5141]

69. Adenylate cyclase, EC 4.6.1.1
   ATP -> CAMP + Diphosphate  (cytosol)
   Genes: cyaA [PP_5222]

70. 3',5'-cyclic-nucleotide phosphodiesterase, EC 3.1.4.53, 3.1.4.17
   CAMP + H2O -> AMP + H+  (cytosol)

71. ADPribose diphosphatase, EC 3.6.1.13
   ADPribose + H2O -> AMP + 2 H+ + Alpha-D-Ribose 5-phosphate  (cytosol)
   Genes: nudF [PP_4919] or nudE [PP_0260]

72. ATP amine hydrolysis (spontaneous), EC 3.5.4.17, 3.5.4.18
   ATP + H2O + H+ -> ITP + Ammonium  (cytosol)
   Genes: PP_s0001

73. Nucleoside-triphosphatase (ITP), EC 3.6.1.5
   H2O + ITP -> H+ + IDP + Phosphate  (cytosol)
   Genes: rsgA [PP_4903]

74. Adentylate kinase (ITP) (rev)
   ADP + IDP -> AMP + ITP  (cytosol)
   Genes: adk [PP_1506]

75. Nucleoside triphosphate pyrophosphorylase (itp), EC 3.6.1.8, 3.6.1.-, 3.6.1.9
   H2O + ITP -> H+ + IMP + Diphosphate  (cytosol)
   Genes: rdgB [PP_5100]

76. DATP amine hydrolysis (spontaneous)
   DATP + H2O + H+ -> DITP(4-) + Ammonium  (cytosol)
   Genes: PP_s0001

77. Nucleoside triphosphate pyrophosphorylase (ditp), EC 3.6.1.66, 3.6.1.-
   DITP(4-) + H2O -> DIMP C10H12N4O7P + H+ + Diphosphate  (cytosol)
   Genes: rdgB [PP_5100]

78. 5'-nucleotidase (dIMP)
   DIMP C10H12N4O7P + H2O -> Deoxyinosine + Phosphate  (cytosol)
   Genes: surE [PP_1620]

79. DCTP deaminase, EC 3.5.4.13
   DCTP + H2O + H+ -> DUTP + Ammonium  (cytosol)
   Genes: dcd [PP_1100]

80. DUTP diphosphatase, EC 3.6.1.-, 3.6.1.23, 3.6.1.9
   DUTP + H2O -> DUMP + H+ + Diphosphate  (cytosol)
   Genes: dut [PP_5286]

81. Nucleoside-diphosphate kinase (ATP:dUDP) (rev), EC 2.7.4.6
   ADP + DUTP -> ATP + DUDP  (cytosol)
   Genes: ndk [PP_0849] or adk [PP_1506]

82. Guanylate kinase (GMP:ATP) (rev), EC 2.7.4.8
   ADP + GDP -> ATP + GMP  (cytosol)
   Genes: gmk [PP_5296]

83. Nucleoside-diphosphate kinase (ATP:GDP) (rev), EC 2.7.4.6
   ADP + GTP -> ATP + GDP  (cytosol)
   Genes: ndk [PP_0849] or adk [PP_1506]

84. Nucleoside-diphosphate kinase (ATP:UDP) (rev), EC 2.7.4.6
   ADP + UTP -> ATP + UDP  (cytosol)
   Genes: ndk [PP_0849] or adk [PP_1506]

85. Nucleoside-diphosphate kinase (ATP:CDP) (rev), EC 2.7.4.6
   ADP + CTP -> ATP + CDP  (cytosol)
   Genes: ndk [PP_0849] or adk [PP_1506]

86. Nucleoside-diphosphate kinase (ATP:dTDP) (rev), EC 2.7.4.6
   ADP + DTTP -> ATP + DTDP  (cytosol)
   Genes: ndk [PP_0849] or adk [PP_1506]

87. DTMP kinase (rev), EC 2.7.4.12, 2.7.4.13, 2.7.4.9
   ADP + DTDP -> ATP + DTMP  (cytosol)

88. Nucleoside-diphosphate kinase (ATP:dGDP) (rev), EC 2.7.4.6
   ADP + DGTP -> ATP + DGDP  (cytosol)
   Genes: ndk [PP_0849] or adk [PP_1506]

89. Nucleoside-diphosphate kinase (ATP:dCDP) (rev), EC 2.7.4.6
   ADP + DCTP -> ATP + DCDP  (cytosol)
   Genes: ndk [PP_0849] or adk [PP_1506]

90. Nucleoside-diphosphate kinase (ATP:dADP) (rev), EC 2.7.4.6
   ADP + DATP -> ATP + DADP  (cytosol)
   Genes: ndk [PP_0849] or adk [PP_1506]

91. Nicotinate-nucleotide adenylyltransferase (rev), EC 2.7.7.1, 2.7.7.18
   Deamino-NAD+ + Diphosphate -> ATP + H+ + Nicotinate D-ribonucleotide  (cytosol)
   Genes: nadD [PP_4810]

92. UMP kinase (rev), EC 2.7.4.14, 2.7.4.22, 2.7.4.4
   ADP + UDP -> ATP + UMP  (cytosol)
   Genes: cmk [PP_1771] or pyrH [PP_1593]

93. Adenylate kinase (rev), EC 2.7.4.3
   2 ADP -> AMP + ATP  (cytosol)
   Genes: adk [PP_1506]

94. Adentylate kinase (GTP) (rev), EC 2.7.4.10, 2.7.4.4
   ADP + GDP -> AMP + GTP  (cytosol)
   Genes: adk [PP_1506]

Genes: amn, apaH, lysS, paaK, codA, PP_s0001, PP_4405, PP_0165, PP_3581, PP_1494, PP_0129, TpbB, guaD, PP_0747, xdhA, xdhB, Nuh, surE, ushA, rsgA, zinU, hflX, mazG, rdgB, maf, dgt, yegE, PP_1144, PP_3435, PP_0914, nrdB, nrdA, trxA, trx, trxC, thyA, upp, pyrR, PP_5256, PP_0591, cyaA, adk, nudF, nudE, apt, dcd, dut, cmk, gmk, ndk, nadD, pyrH